Cardiolipin Biosynthesis CL(14:1(11Z)/16:1(11Z)/18:1(9Z)/22:0) (PW010125)

Organism: Saccharomyces cerevisiae S288C
Source: YMDB

Proteins
Probable 1-acyl-sn-glycerol-3-phosphate acyltransferase (SLC1, YDL052C, P33333); Glycerol-3-phosphate O-acyltransferase 1 (GPT1, YBL011W, P32784); Glycerol-3-phosphate O-acyltransferase 2 (GPT2, YKR067W, P36148); Lysophospholipid acyltransferase (ALE1, YOR175C, Q08548); CDP-diacylglycerol--glycerol-3-phosphate 3-phosphatidyltransferase (PGS1, YCL004W, P25578); Phosphatidate cytidylyltransferase (CDS1, YBR029C, P38221); Cardiolipin synthase (CRD1, YDL142C, Q07560); Lipase 5 (TGL5, YOR081C, Q12043); Lipase 4 (TGL4, YKR089C, P36165); Phosphatidylglycerophosphatase GEP4, mitochondrial (GEP4, YHR100C, P38812); Taz1p (N1NWI7); Cld1p (N1P9W4); Mitochondrial distribution and morphology protein 35 (MDM35, YKL053C-A, O60200); Mitochondrial distribution and morphology protein 10 (MDM10, YAL010C, P18409); Maintenance of mitochondrial morphology protein 1 (MMM1, YLL006W, P41800); Mitochondrial distribution and morphology protein 34 (MDM34, YGL219C, P53083); Phosphatidate cytidylyltransferase, mitochondrial (TAM41, YGR046W, P53230); Protein UPS1, mitochondrial (UPS1, YLR193C, Q05776); Lysophosphatidic acid:oleoyl-CoA acyltransferase 1 (LOA1, YPR139C, Q06508); Mitochondrial distribution and morphology protein 12 (MDM12, YOL009C, Q92328)

Metabolites
Coenzyme A; Glycerol 3-phosphate; Pyrophosphate; LPA(16:0/0:0); Cytidine triphosphate; Palmityl-CoA; Dihydroxyacetone phosphate; Cytidine monophosphate; NADPH; NADP; hexadec-2-enoyl-CoA; palmitoyl-CoA; hydron; water; phosphate; PA(16:0/16:1(9Z)); CL(14:1(11Z)/16:1(11Z)/18:1(9Z)/22:0); 1-MLCL(0:0/16:0/16:0/16:0); 2-MLCL(16:0/16:0/16:0/0:0); CDP-DG(14:1(11Z)/16:1(11Z)); CDP-DG(18:1(9Z)/22:0); PA(14:1(11Z)/16:1(11Z)); PGP(14:1(11Z)/16:1(11Z)); PG(14:1(11Z)/16:1(11Z)); Glycerone phosphate

Reactions of these enzymes among the pathway's metabolites
1. PA(14:1(11Z)/16:1(11Z)) + Hydrogen Ion + Cytidine triphosphate => Pyrophosphate + CDP-DG(14:1(11Z)/16:1(11Z)); enzyme: Phosphatidate cytidylyltransferase (CDS1), Phosphatidate cytidylyltransferase, mitochondrial (TAM41)
2. CDP-DG(14:1(11Z)/16:1(11Z)) + Glycerol 3-phosphate => PGP(14:1(11Z)/16:1(11Z)) + Hydrogen Ion + Cytidine monophosphate; enzyme: CDP-diacylglycerol--glycerol-3-phosphate 3-phosphatidyltransferase (PGS1)
3. PGP(14:1(11Z)/16:1(11Z)) + Water => Phosphate + PG(14:1(11Z)/16:1(11Z)); enzyme: Phosphatidylglycerophosphatase GEP4, mitochondrial (GEP4)
4. PG(14:1(11Z)/16:1(11Z)) + CDP-DG(18:1(9Z)/22:0) => Cytidine monophosphate + Hydrogen Ion + CL(14:1(11Z)/16:1(11Z)/18:1(9Z)/22:0); enzyme: Cardiolipin synthase (CRD1)
5. CL(14:1(11Z)/16:1(11Z)/18:1(9Z)/22:0) => 1-MLCL(0:0/16:0/16:0/16:0); enzyme: Cld1p (N1P9W4)
6. 2-MLCL(16:0/16:0/16:0/0:0) => CL(14:1(11Z)/16:1(11Z)/18:1(9Z)/22:0); enzyme: Taz1p (N1NWI7)